One subsystem of 469610.0 (lanl/friendlyNets), a genome-scale metabolic model of Burkholderiales bacterium 1_1_47: 32 reactions and 14 genes.
The model file names no subsystems; reactions are grouped by the subsystem or pathway that their identifiers have in BiGG, VMH, KEGG or MetaCyc, so a group may be only a fragment of its pathway.

1. (3R)-3-Hydroxybutanoyl-[acyl-carrier-protein] hydro-lyase, EC 2.3.1.85, 2.3.1.86, 4.2.1.58
   (R)-3-Hydroxyoctanoyl-[acyl-carrier protein] <=> (2E)-Octenoyl-[acp] + H2O  (cytosol)
   Genes: EFL82168.1

2. Octanoyl-[acyl-carrier protein]:malonyl-CoA C-acyltransferase(decarboxylating, oxoacyl- and enoyl-reducing), EC 1.3.1.9, 2.3.1.86
   NADH + H+ + (2E)-Octenoyl-[acp] => Octanoyl-ACP + NAD  (cytosol)
   Genes: EFL83347.1 or EFL82874.1

3. Octanoyl-[acyl-carrier protein]:malonyl-[acyl-carrier-protein] C-acyltransferase (decarboxylating), EC 2.3.1.179, 2.3.1.180, 2.3.1.41
   Octanoyl-ACP + Malonyl-acyl-carrierprotein- => CO2 + 3-oxodecanoyl-acp + ACP  (cytosol)
   Genes: EFL83564.1

4. (3R)-3-Hydroxydecanoyl-[acyl-carrier-protein]:NADP+ oxidoreductase, EC 1.1.1.100, 2.3.1.85, 2.3.1.86
   (R)-3-Hydroxydecanoyl-[acyl-carrier protein] + NADP <=> 3-oxodecanoyl-acp + NADPH + H+  (cytosol)
   Genes: EFL83562.1

5. [Acyl-carrier-protein] acetyltransferase
   hexadecanoyl-acp + CoA + H+ <=> Palmitoyl-CoA + ACP  (cytosol)
   Genes: EFL83561.1

6. Malonyl-CoA:[acyl-carrier-protein] S-malonyltransferase, EC 2.3.1.39, 2.3.1.85, 2.3.1.86
   H+ + Malonyl-CoA + ACP <=> CoA + Malonyl-acyl-carrierprotein-  (cytosol)
   Genes: EFL83561.1 or EFL83563.1

7. butyryl-[acyl-carrier protein]:malonyl-[acyl-carrier-protein] C-acyltransferase (decarboxylating), EC 2.3.1.179, 2.3.1.180, 2.3.1.41
   Butyryl-ACP + Malonyl-acyl-carrierprotein- => 3-Oxohexanoyl-[acp] + CO2 + ACP  (cytosol)
   Genes: EFL83564.1

8. (3R)-3-Hydroxyhexanoyl-[acyl-carrier-protein]:NADP+ oxidoreductase, EC 1.1.1.100, 2.3.1.85, 2.3.1.86
   D-3-Hydroxyhexanoyl-[acp] + NADP <=> NADPH + 3-Oxohexanoyl-[acp]  (cytosol)
   Genes: EFL83562.1

9. acetyl-CoA:[acyl-carrier-protein] S-acetyltransferase, EC 2.3.1.179, 2.3.1.180, 2.3.1.38
   Acetyl-CoA + ACP <=> CoA + Acetyl-ACP  (cytosol)
   Genes: EFL83563.1

10. Acyl-[acyl-carrier-protein]:malonyl-[acyl-carrier-protein] C-acyltransferase (decarboxylating), EC 2.3.1.179, 2.3.1.180, 2.3.1.41
   Acetyl-ACP + Malonyl-acyl-carrierprotein- => CO2 + Acetoacetyl-ACP + ACP  (cytosol)
   Genes: EFL83564.1

11. (3R)-3-Hydroxybutanoyl-[acyl-carrier protein]:NADP+ oxidoreductase, EC 1.1.1.100, 2.3.1.85, 2.3.1.86
   NADP + (R)-3-Hydroxybutanoyl-[acyl-carrier protein] <=> NADPH + Acetoacetyl-ACP  (cytosol)
   Genes: EFL83562.1

12. hexanoyl-[acyl-carrier protein]:malonyl-[acyl-carrier-protein] C-acyltransferase (decarboxylating), EC 2.3.1.179, 2.3.1.180, 2.3.1.41
   Hexanoyl-ACP + H+ + Malonyl-acyl-carrierprotein- => 3-oxooctanoyl-acp + CO2 + ACP  (cytosol)
   Genes: EFL83564.1

13. (3R)-3-Hydroxyoctanoyl-[acyl-carrier-protein]:NADP+ oxidoreductase, EC 1.1.1.100, 2.3.1.85, 2.3.1.86
   NADP + (R)-3-Hydroxyoctanoyl-[acyl-carrier protein] <=> NADPH + H+ + 3-oxooctanoyl-acp  (cytosol)
   Genes: EFL83562.1

14. FabH, EC 2.3.1.180
   Acetyl-CoA + Malonyl-acyl-carrierprotein- => Acetoacetyl-ACP + CoA + CO2  (cytosol)
   Genes: EFL83560.1

15. Decanoyl-[acyl-carrier protein]:malonyl-[acyl-carrier-protein] C-acyltransferase (decarboxylating), EC 2.3.1.179, 2.3.1.180, 2.3.1.41
   Decanoyl-ACP + Malonyl-acyl-carrierprotein- => 3-oxododecanoyl-acp + CO2 + ACP  (cytosol)
   Genes: EFL83564.1

16. (3R)-3-Hydroxydodecanoyl-[acyl-carrier-protein]:NADP+ oxidoreductase, EC 1.1.1.100, 2.3.1.85, 2.3.1.86
   D-3-Hydroxydodecanoyl-[acp] + NADP <=> NADPH + 3-oxododecanoyl-acp  (cytosol)
   Genes: EFL83562.1

17. dodecanoyl-[acyl-carrier-protein]:malonyl-[acyl-carrier-protein] C-acyltransferase (decarboxylating), EC 2.3.1.179, 2.3.1.180, 2.3.1.41
   Dodecanoyl-ACP + Malonyl-acyl-carrierprotein- => 3-oxotetradecanoyl-acp + CO2 + ACP  (cytosol)
   Genes: EFL83564.1

18. (3R)-3-Hydroxytetradecanoyl-[acyl-carrier-protein]:NADP+ oxidoreductase, EC 1.1.1.100, 2.3.1.85, 2.3.1.86
   NADP + HMA <=> NADPH + 3-oxotetradecanoyl-acp  (cytosol)
   Genes: EFL83562.1

19. Tetradecanoyl-[acyl-carrier protein]:malonyl-[acyl-carrier-protein] C-acyltransferase (decarboxylating), EC 2.3.1.179, 2.3.1.180, 2.3.1.41
   Myristoyl-ACP + Malonyl-acyl-carrierprotein- => CO2 + 3-oxohexadecanoyl-acp + ACP  (cytosol)
   Genes: EFL83564.1

20. (3R)-3-Hydroxypalmitoyl-[acyl-carrier-protein]:NADP+ oxidoreductase, EC 1.1.1.100, 2.3.1.85, 2.3.1.86
   R-3-hydroxypalmitoyl-acyl-carrierprotein- + NADP <=> 3-oxohexadecanoyl-acp + NADPH  (cytosol)
   Genes: EFL83562.1

21. (3R)-3-Hydroxybutanoyl-[acyl-carrier-protein] hydro-lyase, EC 4.2.1.58
   (R)-3-Hydroxybutanoyl-[acyl-carrier protein] <=> But-2-enoyl-[acyl-carrier protein] + H2O  (cytosol)
   Genes: EFL82168.1

22. Butyryl-[acyl-carrier protein]:malonyl-CoA C-acyltransferase(decarboxylating, oxoacyl- and enoyl-reducing), EC 1.3.1.9, 2.3.1.86
   NADH + 2 H+ + But-2-enoyl-[acyl-carrier protein] => NAD + Butyryl-ACP  (cytosol)
   Genes: EFL83347.1 or EFL82874.1

23. Decanoyl-[acyl-carrier protein]:malonyl-CoA C-acyltransferase(decarboxylating, oxoacyl- and enoyl-reducing), EC 1.3.1.9, 2.3.1.86
   (2E)-Decenoyl-[acp] + NADH + 2 H+ => NAD + Decanoyl-ACP  (cytosol)
   Genes: EFL83347.1 or EFL82874.1

24. (3R)-3-Hydroxybutanoyl-[acyl-carrier-protein] hydro-lyase, EC 2.3.1.85, 2.3.1.86, 4.2.1.58
   D-3-Hydroxyhexanoyl-[acp] <=> (2E)-Hexenoyl-[acp] + H2O  (cytosol)
   Genes: EFL82168.1

25. Hexanoyl-[acyl-carrier protein]:malonyl-CoA C-acyltransferase(decarboxylating, oxoacyl- and enoyl-reducing), EC 1.3.1.9, 2.3.1.86
   NADH + H+ + (2E)-Hexenoyl-[acp] => NAD + Hexanoyl-ACP  (cytosol)
   Genes: EFL83347.1 or EFL82874.1

26. Palmitate:CoA ligase (AMP-forming), EC 6.2.1.3
   ATP + CoA + Palmitate => PPi + AMP + H+ + Palmitoyl-CoA  (cytosol)
   Genes: EFL84065.1 or EFL83157.1 or EFL82521.1 or EFL82522.1

27. (3R)-3-Hydroxybutanoyl-[acyl-carrier-protein] hydro-lyase, EC 2.3.1.85, 2.3.1.86, 4.2.1.58
   D-3-Hydroxydodecanoyl-[acp] <=> H2O + (2E)-Dodecenoyl-[acp]  (cytosol)
   Genes: EFL82168.1

28. Dodecanoyl-[acyl-carrier protein]:malonyl-CoA C-acyltransferase(decarboxylating, oxoacyl- and enoyl-reducing), EC 1.3.1.9, 2.3.1.86
   (2E)-Dodecenoyl-[acp] + NADH + 2 H+ => Dodecanoyl-ACP + NAD  (cytosol)
   Genes: EFL83347.1 or EFL82874.1

29. Acetyl-CoA:carbon-dioxide ligase (ADP-forming), EC 6.4.1.2
   ATP + Acetyl-CoA + H2CO3 => ADP + Phosphate + H+ + Malonyl-CoA  (cytosol)
   Genes: EFL83675.1 or EFL83496.1

30. Tetradecanoyl-[acyl-carrier protein]:malonyl-CoA C-acyltransferase(decarboxylating, oxoacyl- and enoyl-reducing), EC 1.3.1.9, 2.3.1.86
   (2E)-Tetradecenoyl-[acp] + NADH + 2 H+ => NAD + Myristoyl-ACP  (cytosol)
   Genes: EFL83347.1 or EFL82874.1

31. (3R)-3-Hydroxypalmitoyl-[acyl-carrier-protein] hydro-lyase, EC 2.3.1.85, 2.3.1.86, 4.2.1.61
   R-3-hydroxypalmitoyl-acyl-carrierprotein- <=> H2O + (2E)-Hexadecenoyl-[acp]  (cytosol)
   Genes: EFL82168.1

32. Hexadecanoyl-[acyl-carrier protein]:malonyl-CoA C-acyltransferase(decarboxylating, oxoacyl- and enoyl-reducing), EC 1.3.1.9, 2.3.1.86
   (2E)-Hexadecenoyl-[acp] + NADH + H+ => NAD + hexadecanoyl-acp  (cytosol)
   Genes: EFL83347.1 or EFL82874.1

Subsystem: Fatty acid biosynthesis